Anaplerotic Reactions in an organism or community that the file does not name
Subsystem of ModelinRefCondition_glyald (SystemsBioinformatics/cbmpy), a genome-scale metabolic model of an organism or community that the file does not name. It holds 3 reactions.
The model file names no subsystems; reactions are grouped by the subsystem or pathway that their identifiers have in BiGG, VMH, KEGG or MetaCyc, so a group may be only a fragment of its pathway.

1. phosphoenolpyruvate carboxylase (PPC), EC 4.1.1.31
   CO2 + H2O + Phosphoenolpyruvate => H+ + Phosphate + Oxaloacetate  (cytosol)

2. inorganic diphosphatase (PPA), EC 3.6.1.1
   H2O + Diphosphate => H+ + 2 Phosphate  (cytosol)

3. malic enzyme (NAD) (ME1), EC 1.1.1.38, 1.1.1.39
   Nicotinamide adenine dinucleotide phosphate + L-Malate => CO2 + Nicotinamide adenine dinucleotide phosphate - reduced + Pyruvate  (cytosol)